D-Alanine metabolism in Xanthomonas oryzae pv. oryzae (strain PXO99A)
Subsystem of Path2Models BMID000000140806, a genome-scale metabolic model of Xanthomonas oryzae pv. oryzae (strain PXO99A). It holds 2 reactions and 3 genes.
The model assigns no subsystems; reactions are grouped by the KEGG pathway of their KEGG reaction, so a group may be only a fragment of its pathway. Arrows are two-way because the pipeline did not curate directions.

- H(+) + D-alanyl-D-alanine + ADP + phosphate ⇌ 2 D-alanine zwitterion + ATP in the intracellular. D-alanine:D-alanine ligase (ADP-forming) (EC 6.3.2.4), encoded by PXO_02772 or PXO_04365.
- D-alanine zwitterion ⇌ L-alanine zwitterion in the intracellular. alanine racemase (EC 5.1.1.1), encoded by PXO_03074.